AGORA2 Pseudomonas putida F1: Citric acid cycle
Organism: Pseudomonas putida F1
23 reactions and 30 genes.
Reactions are grouped by the subsystem they have in other AGORA2 strains.

1. succinate dehyrdogenase (SUCD4), EC 1.3.99.1
   Flavin adenine dinucleotide reduced + Ubiquinone-8 ⇌ Flavin adenine dinucleotide oxidized + Ubiquinol-8  (cytoplasm)
   Genes: (g.1033.peg.263 and g.1033.peg.620) or g.1033.peg.32 or g.1033.peg.444

2. 3-Carboxy-1-hydroxypropyl-ThPP:lipoamide (3CARLPDH), EC 1.2.4.2
   3-Carboxy-1-hydroxypropyl-ThPP + lipoamide ⇌ S-Succinyldihydrolipoamide + Thiamine diphosphate  (cytoplasm)
   Genes: 351746.6.1692_11.peg or 351746.6.1693_12.peg or 351746.6.1694_13.peg

3. 2-oxoglutarate dehydrogenase (r0163c), EC 1.2.4.2
   2-Oxoglutarate + proton + Thiamine diphosphate → 3-Carboxy-1-hydroxypropyl-ThPP + Carbon dioxide  (cytoplasm)
   Genes: 351746.6.1692_11.peg or 351746.6.1693_12.peg or 351746.6.1694_13.peg

4. aconitase (half-reaction A, Citrate hydro-lyase) (ACONTa), EC 4.2.1.3
   Citrate ⇌ cis-Aconitate + Water  (cytoplasm)
   Genes: g.1033.peg.2846 or (g.1033.peg.2846 and g.1033.peg.2686)

5. aconitase (half-reaction B, Isocitrate hydro-lyase) (ACONTb), EC 4.2.1.3
   cis-Aconitate + Water ⇌ Isocitrate  (cytoplasm)
   Genes: g.1033.peg.2846 or (g.1033.peg.2686 and g.1033.peg.2846)

6. Isocitrate Dehydrogenase (NADP) (ICDHy), EC 1.1.1.42
   Isocitrate + Nicotinamide adenine dinucleotide phosphate → 2-Oxoglutarate + Carbon dioxide + Nicotinamide adenine dinucleotide phosphate - reduced  (cytoplasm)
   Genes: 351746.6.1854_10.peg or 351746.6.1854_10.peg or 351746.6.1855_7.peg

7. Isocitrate lyase (ICL), EC 4.1.3.1
   Isocitrate → glyoxylate + Succinate  (cytoplasm)
   Genes: 351746.6.1776_41.peg

8. succinate dehydrogenase (SUCD1i)
   Flavin adenine dinucleotide oxidized + Succinate → Flavin adenine dinucleotide reduced + Fumarate  (cytoplasm)

9. fumarate reductase (FRD7), EC 1.3.99.1
   Fumarate + Ubiquinol-8 → Ubiquinone-8 + Succinate  (cytoplasm)

10. succinate dehydrogenase (irreversible) (SUCDi), EC 1.3.5.2
   Ubiquinone-8 + Succinate → Fumarate + Ubiquinol-8  (cytoplasm)
   Genes: 351746.6.1688_29.peg or 351746.6.1689_33.peg

11. Fumarase (FUM), EC 4.2.1.2
   Fumarate + Water ⇌ L-malate  (cytoplasm)
   Genes: 351746.6.4022_36.peg or 351746.6.937_34.peg or 351746.6.987_36.peg

12. (S)-Malate:FAD oxidoreductase, irreversible (MALFADOi)
   Flavin adenine dinucleotide oxidized + L-malate → Flavin adenine dinucleotide reduced + Oxaloacetate  (cytoplasm)
   Genes: g.1033.peg.409 or g.1033.peg.2172 or g.1033.peg.5267

13. citrate synthase (CS), EC 2.3.3.1, 2.3.3.16, 2.3.3.3
   Acetyl-CoA + Water + Oxaloacetate → Citrate + Coenzyme A + proton  (cytoplasm)

14. Citrate Lyase (CITL), EC 4.1.3.6
   Citrate → Acetate + Oxaloacetate  (cytoplasm)

15. Malate Dehydrogenase (MDH), EC 1.1.1.299, 1.1.1.37
   L-malate + Nicotinamide adenine dinucleotide ⇌ proton + Nicotinamide adenine dinucleotide - reduced + Oxaloacetate  (cytoplasm)
   Genes: 351746.6.2910_38.peg or 351746.6.684_38.peg

16. ITP oxaloacetate carboxy lyase adding ITP phosphoenolpyruvate forming, irreversible (OAACLi)
   ITP(3-) + Oxaloacetate → Carbon dioxide + IDP(3-) + Phosphoenolpyruvate  (cytoplasm)
   Genes: g.1033.peg.4615

17. Oxaloacetate synthase, reversible (OAASr), EC 2.3.3.1, 2.3.3.3, 4.1.3.7
   Citrate + Coenzyme A + proton ⇌ Acetyl-CoA + Water + Oxaloacetate  (cytoplasm)
   Genes: 351746.6.1687.peg

18. phosphoenolpyruvate carboxykinase (PPCK), EC 4.1.1.49
   ATP + Oxaloacetate → ADP + Carbon dioxide + Phosphoenolpyruvate  (cytoplasm)
   Genes: 351746.6.272_20.peg

19. Malate dehydrogenase (ubiquinone 8 as acceptor) (MDH2), EC 1.1.5.4
   L-malate + Ubiquinone-8 → Oxaloacetate + Ubiquinol-8  (cytoplasm)
   Genes: 351746.6.1297_40.peg or 351746.6.2819_40.peg or 351746.6.780_40.peg

20. Malate dehydrogenase (menaquinone 8 as acceptor) (MDH3), EC 1.1.5.4
   L-malate + Menaquinone 8 → Menaquinol 8 + Oxaloacetate  (cytoplasm)
   Genes: 351746.6.1297_40.peg or 351746.6.2819_40.peg or 351746.6.780_40.peg

21. succinate dehydrogenase (irreversible) (menaquinone8) (SUCDimq)
   Menaquinone 8 + Succinate → Fumarate + Menaquinol 8  (cytoplasm)
   Genes: 351746.6.1688_29.peg or 351746.6.1689_33.peg

22. succinyl-CoA synthetase (ADP-forming) (SUCOAS), EC 6.2.1.5
   ATP + Coenzyme A + Succinate ⇌ ADP + hydrogenphosphate + Succinyl-CoA  (cytoplasm)
   Genes: 351746.6.1695_21.peg or 351746.6.1696_20.peg

23. succinyl-CoA:enzyme N6-(dihydrolipoyl)lysine S-succinyltransferase, irreversible (r0556ci)
   dihydrolipoamide + Succinyl-CoA → S-Succinyldihydrolipoamide + Coenzyme A  (cytoplasm)
   Genes: 351746.6.1692_11.peg or 351746.6.1693_12.peg or 351746.6.1694_13.peg

Genes: 351746.6.1692_11.peg, 351746.6.1693_12.peg, 351746.6.1694_13.peg, g.1033.peg.2846, g.1033.peg.2686, 351746.6.4022_36.peg, 351746.6.937_34.peg, 351746.6.987_36.peg, 351746.6.1854_10.peg, 351746.6.1855_7.peg, 351746.6.1776_41.peg, g.1033.peg.409, g.1033.peg.2172, g.1033.peg.5267, 351746.6.2910_38.peg, 351746.6.684_38.peg, 351746.6.1297_40.peg, 351746.6.2819_40.peg, 351746.6.780_40.peg, g.1033.peg.4615, 351746.6.1687.peg, 351746.6.272_20.peg, g.1033.peg.263, g.1033.peg.620, g.1033.peg.32, g.1033.peg.444, 351746.6.1688_29.peg, 351746.6.1689_33.peg, 351746.6.1695_21.peg, 351746.6.1696_20.peg